Pathway: Biosynthesis of amino acids - Candidatus Nanopelagicus abundans
KEGG pathway nab01230
Organism: Candidatus Nanopelagicus abundans (Prokaryotes > Bacteria > Actinomycetota > Nanopelagicus)
The steps and any description are KEGG's general ones. This genome's genes are matched to them by orthology.
Only part of this genome's gene assignments is listed here.
Class: Pathway map

Reactions:
LL-2,6-Diaminoheptanedioate <=> meso-2,6-Diaminoheptanedioate (R02735, EC 5.1.1.7). Catalysed by diaminopimelate epimerase: B1sIIB91_03930.
2,3,4,5-Tetrahydrodipicolinate => N-Succinyl-2-L-amino-6-oxoheptanedioate. Succinyl-CoA + 2,3,4,5-Tetrahydrodipicolinate + H2O <=> CoA + N-Succinyl-2-L-amino-6-oxoheptanedioate (R04365, EC 2.3.1.117). Catalysed by 2,3,4,5-tetrahydropyridine-2,6-dicarboxylate N-succinyltransferase: B1sIIB91_00960.
L-Aspartate 4-semialdehyde => L-Homoserine. L-Homoserine + NAD+ <=> L-Aspartate 4-semialdehyde + NADH + H+ (R01773, EC 1.1.1.3). Catalysed by homoserine dehydrogenase: B1sIIB91_04670.
L-Aspartate 4-semialdehyde => L-Homoserine. L-Homoserine + NADP+ <=> L-Aspartate 4-semialdehyde + NADPH + H+ (R01775, EC 1.1.1.3). Catalysed by homoserine dehydrogenase: B1sIIB91_04670.
L-Homoserine => O-Phospho-L-homoserine. ATP + L-Homoserine <=> ADP + O-Phospho-L-homoserine (R01771, EC 2.7.1.39). Catalysed by homoserine kinase: B1sIIB91_04660.
N-Acetyl-L-glutamate => N-Acetyl-L-glutamate 5-phosphate. ATP + N-Acetyl-L-glutamate <=> ADP + N-Acetyl-L-glutamate 5-phosphate (R02649, EC 2.7.2.8). Catalysed by acetylglutamate kinase: B1sIIB91_03175.
5-O-(1-Carboxyvinyl)-3-phosphoshikimate => Chorismate. 5-O-(1-Carboxyvinyl)-3-phosphoshikimate <=> Chorismate + Orthophosphate (R01714, EC 4.2.3.5). Catalysed by chorismate synthase: B1sIIB91_02780.
D-Glyceraldehyde 3-phosphate <=> 3-Phospho-D-glyceroyl phosphate. D-Glyceraldehyde 3-phosphate + Orthophosphate + NAD+ <=> 3-Phospho-D-glyceroyl phosphate + NADH + H+ (R01061, EC 1.2.1.12). Catalysed by glyceraldehyde 3-phosphate dehydrogenase (phosphorylating): B1sIIB91_03305.
3-Phospho-D-glycerate <=> 2-Phospho-D-glycerate. 2-Phospho-D-glycerate <=> 3-Phospho-D-glycerate (R01518, EC 5.4.2.11). Catalysed by 2,3-bisphosphoglycerate-dependent phosphoglycerate mutase: B1sIIB91_05350.
2-Phospho-D-glycerate <=> Phosphoenolpyruvate. 2-Phospho-D-glycerate <=> Phosphoenolpyruvate + H2O (R00658, EC 4.2.1.11). Catalysed by enolase 1/2/3: B1sIIB91_05045.
D-Fructose 6-phosphate <=> D-Fructose 1,6-bisphosphate. ATP + D-Fructose 6-phosphate <=> ADP + D-Fructose 1,6-bisphosphate (R00756, EC 2.7.1.11). Catalysed by 6-phosphofructokinase 2: B1sIIB91_02110.
L-Glutamate => L-Glutamyl 5-phosphate. ATP + L-Glutamate <=> ADP + L-Glutamyl 5-phosphate (R00239, EC 2.7.2.11). Catalysed by glutamate 5-kinase: B1sIIB91_04250.
(R)-2-Methylmalate => 2-Methylmaleate. (R)-2-Methylmalate <=> 2-Methylmaleate + H2O (R03896, EC 4.2.1.35). Catalysed by 3-isopropylmalate/(R)-2-methylmalate dehydratase small subunit: B1sIIB91_03835.
2-Methylmaleate => D-erythro-3-Methylmalate. 2-Methylmaleate + H2O <=> D-erythro-3-Methylmalate (R03898, EC 4.2.1.35). Catalysed by 3-isopropylmalate/(R)-2-methylmalate dehydratase small subunit: B1sIIB91_03835.
O-Phospho-L-serine => L-Serine. O-Phospho-L-serine + H2O <=> L-Serine + Orthophosphate (R00582, EC 3.1.3.3). Catalysed by phosphoserine phosphatase: B1sIIB91_02900.
Chorismate <=> Prephenate (R01715, EC 5.4.99.5). Catalysed by chorismate mutase: B1sIIB91_03090.
Isocitrate => 2-Oxoglutarate. Isocitrate + NADP+ <=> 2-Oxoglutarate + CO2 + NADPH + H+ (R00267, EC 1.1.1.42). Catalysed by isocitrate dehydrogenase: B1sIIB91_00850.
3-Methyl-2-oxobutanoic acid => alpha-Isopropylmalate. alpha-Isopropylmalate + CoA <=> Acetyl-CoA + 3-Methyl-2-oxobutanoic acid + H2O (R01213, EC 2.3.3.13). Catalysed by 2-isopropylmalate synthase: B1sIIB91_01545.
alpha-Isopropylmalate => (2R,3S)-3-Isopropylmalate. (2R,3S)-3-Isopropylmalate <=> alpha-Isopropylmalate (R10170, EC 4.2.1.33). Catalysed by 3-isopropylmalate/(R)-2-methylmalate dehydratase small subunit: B1sIIB91_03835.
L-Glutamate => L-Glutamine. ATP + L-Glutamate + Ammonia <=> ADP + Orthophosphate + L-Glutamine (R00253, EC 6.3.1.2). Catalysed by glutamine synthetase: B1sIIB91_02410.
L-Glutamine => L-Glutamate. 2 L-Glutamate + NADP+ <=> L-Glutamine + 2-Oxoglutarate + NADPH + H+ (R00114, EC 1.4.1.13). Catalysed by glutamate synthase (NADPH) small chain: gltD (B1sIIB91_03400).
Glycine <=> L-Serine. 5,10-Methylenetetrahydrofolate + Glycine + H2O <=> Tetrahydrofolate + L-Serine (R00945, EC 2.1.2.1). Catalysed by glycine hydroxymethyltransferase: B1sIIB91_04630.

Modules complete in this genome:
Citrate cycle, first carbon oxidation, oxaloacetate => 2-oxoglutarate (M00010)
Glycolysis, core module involving three-carbon compounds (M00002)
Proline biosynthesis, glutamate => proline (M00015)
Leucine biosynthesis, 2-oxoisovalerate => 2-oxoisocaproate (M00432)
